Path2Models BMID000000140956: Reactions with no subsystem (part 4 of 7)
Organism: Pseudomonas mendocina (strain NK-01)
945 reactions and 709 genes.

401. 3-(indol-3-yl)pyruvate:ferredoxin oxidoreductase (decarboxylating,CoA-indole-acetylating), EC 1.2.7.8
   CO(2) + reduced ferredoxin + indol-3-ylacetyl-CoA(4-) <-> CoA + oxidized ferredoxin + 3-(indol-3-yl)pyruvate  (intracellular)
   Genes: MetaCyc_GIWS_1799_MONOMER

402. MNXR61480_i, EC 1.2.7.3
   CO(2) + 2 reduced ferredoxin + succinyl-CoA <-> CoA + 2 oxidized ferredoxin + 2-oxoglutarate  (intracellular)

403. MNXR61625_i
   CoA + 2-oxoglutarate + NAD(+) <-> NADH(2-) + CO(2) + succinyl-CoA  (intracellular)
   Genes: MetaCyc_GIWS_2288_MONOMER

404. MNXR61630_i, EC 2.8.3.5
   3-oxo monocarboxylic acid + succinyl-CoA <-> 3-oxo-fatty acyl-CoA(4-) + succinate(2-)  (intracellular)
   Genes: MetaCyc_GIWS_1201_MONOMER

405. MNXR61444_i, EC 1.1.1.211, 1.1.1.35
   H(+) + NADH(2-) + 3-oxo-fatty acyl-CoA(4-) <-> a (3S)-3-hydroxyacyl-CoA + NAD(+)  (intracellular)
   Genes: MetaCyc_GIWS_439_MONOMER or MetaCyc_GIWS_2141_MONOMER or MetaCyc_GIWS_2901_MONOMER or MetaCyc_GIWS_540_MONOMER

406. MNXR20333_i, EC 4.2.1.17, 4.2.1.74
   H2O + a trans-2-enoyl-CoA <-> a (3S)-3-hydroxyacyl-CoA  (intracellular)
   Genes: MetaCyc_GIWS_1442_MONOMER or MetaCyc_GIWS_1443_MONOMER or MetaCyc_GIWS_2050_MONOMER or MetaCyc_GIWS_2141_MONOMER or MetaCyc_GIWS_2250_MONOMER or MetaCyc_GIWS_2647_MONOMER or MetaCyc_GIWS_2785_MONOMER or MetaCyc_GIWS_2900_MONOMER or MetaCyc_GIWS_2912_MONOMER or MetaCyc_GIWS_3606_MONOMER

407. MNXR20609_i, EC 5.1.2.3
   a (3R)-3-hydroxyacyl-CoA <-> a (3S)-3-hydroxyacyl-CoA  (intracellular)
   Genes: MetaCyc_GIWS_2141_MONOMER

408. MNXR22918_i, EC 1.8.1.4
   H(+) + NADH(2-) + an [apo BCAA dehydrogenase E2 protein] N6-lipoyl-L-lysine <-> an [apo BCAA dehydrogenase E2 protein] N6-dihydrolipoyl-L-lysine + NAD(+)  (intracellular)
   Genes: MetaCyc_GIWS_1164_MONOMER or MetaCyc_GIWS_2290_MONOMER

409. MNXR37192_i, EC 2.3.1.168
   2-methylbutanoyl-CoA + an [apo BCAA dehydrogenase E2 protein] N6-dihydrolipoyl-L-lysine <-> [lipoamide acyltransferase] N6-S-[2-methylbutanoyl]dihydrolipoyl-L-lysine + CoA  (intracellular)

410. MNXR20554_i, EC 1.2.4.4
   (S)-3-methyl-2-oxovalerate + an [apo BCAA dehydrogenase E2 protein] N6-lipoyl-L-lysine <-> [lipoamide acyltransferase] N6-S-[2-methylbutanoyl]dihydrolipoyl-L-lysine + CO(2)  (intracellular)

411. MNXR64087_i, EC 2.3.1.179
   a cis,cis-delta17,29-C48:2-[acp] + a malonyl-[acp] <-> a cis,cis-delta19,31-3-oxo-C50:2-[acp] + CO(2) + holo-[acyl-carrier protein]  (intracellular)
   Genes: MetaCyc_GIWS_614_MONOMER or MetaCyc_GIWS_2324_MONOMER

412. MNXR64060_i, EC 2.3.1.179
   a cis,cis-delta13,25-C44:2-[acp] + a malonyl-[acp] <-> a cis,cis-delta15,27-3-oxo-C46:2-[acp] + CO(2) + holo-[acyl-carrier protein]  (intracellular)
   Genes: MetaCyc_GIWS_614_MONOMER or MetaCyc_GIWS_2324_MONOMER

413. MNXR64046_i, EC 2.3.1.179
   a cis,cis-delta11,23-C42:2-[acp] + a malonyl-[acp] <-> a cis,cis-delta13,25-3-oxo-C44:2-[acp] + CO(2) + holo-[acyl-carrier protein]  (intracellular)
   Genes: MetaCyc_GIWS_614_MONOMER or MetaCyc_GIWS_2324_MONOMER

414. MNXR64030_i, EC 2.3.1.179
   a cis,cis-delta3,15-C34:2-[acp] + a malonyl-[acp] <-> a cis,cis-delta5,17-3-oxo-C36:2-[acp] + CO(2) + holo-[acyl-carrier protein]  (intracellular)
   Genes: MetaCyc_GIWS_614_MONOMER or MetaCyc_GIWS_2324_MONOMER

415. MNXR64090_i, EC 2.3.1.179
   a cis,cis-delta15,33-C52:2-[acp] + a malonyl-[acp] <-> a cis,cis-delta17,35-3-oxo-C54:2-[acp] + CO(2) + holo-[acyl-carrier protein]  (intracellular)
   Genes: MetaCyc_GIWS_614_MONOMER or MetaCyc_GIWS_2324_MONOMER

416. MNXR64081_i, EC 2.3.1.179
   a cis,cis-delta3,21-C40:2-[acp] + a malonyl-[acp] <-> a cis,cis-delta5,23-3-oxo-C42:2-[acp] + CO(2) + holo-[acyl-carrier protein]  (intracellular)
   Genes: MetaCyc_GIWS_614_MONOMER or MetaCyc_GIWS_2324_MONOMER

417. MNXR64070_i, EC 2.3.1.179
   a cis,cis-delta11,23-3-oxo-C42:2-[acp] + CO(2) + holo-[acyl-carrier protein] <-> a cis,cis-delta9,21-C40:2-[acp] + a malonyl-[acp]  (intracellular)
   Genes: MetaCyc_GIWS_614_MONOMER or MetaCyc_GIWS_2324_MONOMER

418. MNXR64016_i, EC 2.3.1.179
   a cis,cis-delta13,31-C50:2-[acp] + a malonyl-[acp] <-> a cis,cis-delta15,33-3-oxo-C52:2-[acp] + CO(2) + holo-[acyl-carrier protein]  (intracellular)
   Genes: MetaCyc_GIWS_614_MONOMER or MetaCyc_GIWS_2324_MONOMER

419. MNXR38007_i, EC 2.3.1.51
   1-palmitoyl-sn-glycerol 3-phosphate + a palmitoyl-[acp] <-> dipalmitoyl phosphatidate + holo-[acyl-carrier protein]  (intracellular)

420. MNXR63775_i, EC 3.1.2.14
   H2O + a stearoyl-[acp] <-> H(+) + stearate + holo-[acyl-carrier protein]  (intracellular)

421. MNXR64033_i, EC 2.3.1.41
   a cis-delta7-C26:1-[acp] + a malonyl-[acp] <-> a cis-delta9-3-oxo-C28:1-[acp] + CO(2) + holo-[acyl-carrier protein]  (intracellular)
   Genes: MetaCyc_GIWS_455_MONOMER or MetaCyc_GIWS_602_MONOMER

422. MNXR37880_i, EC 2.3.1.41
   CO(2) + a 3-oxo-hexanoyl-[acp] + holo-[acyl-carrier protein] <-> a butyryl-[acp] + a malonyl-[acp]  (intracellular)
   Genes: MetaCyc_GIWS_455_MONOMER or MetaCyc_GIWS_602_MONOMER

423. MNXR63792_i, EC 2.3.1.41
   H(+) + a butyryl-[acp] + malonyl-CoA <-> CoA + CO(2) + a 3-oxo-hexanoyl-[acp]  (intracellular)
   Genes: MetaCyc_GIWS_455_MONOMER or MetaCyc_GIWS_602_MONOMER

424. MNXR62231_i
   2-Hydroxymuconate semialdehyde + CO(2) <-> H(+) + H(+) + 2-hydroxy-5-carboxymuconate-6-semialdehyde  (intracellular)

425. MNXR21085_i
   H(+) + 2-hydroxy-5-carboxymuconate-6-semialdehyde <-> 3,4-dihydroxybenzoate + dioxygen  (intracellular)

426. MNXR55407_i, EC 1.14.14.5
   H(+) + butanal + H2O + flavin mononucleotide + HSO(3)(-) <-> FMNH2 + dioxygen + butane-1-sulfonate  (intracellular)
   Genes: MetaCyc_GIWS_4705_MONOMER

427. MNXR55404_i, EC 1.14.14.5
   H(+) + H2O + glycolaldehyde + flavin mononucleotide + HSO(3)(-) <-> 2-hydroxyethane-1-sulfonate + FMNH2 + dioxygen  (intracellular)
   Genes: MetaCyc_GIWS_4705_MONOMER

428. MNXR23444_i, EC 1.14.99.40
   H(+) + NADH(2-) + FMNH2 + dioxygen <-> 5,6-dimethylbenzimidazole + D-erythrose 4-phosphate(2-) + unknown + NAD(+)  (intracellular)
   Genes: MetaCyc_GIWS_3154_MONOMER

429. MNXR24134_i
   selenophosphate + tRNA containing 5-methylaminomethyl-2-thiouridylate <-> tRNA containing 5-methylaminomethyl-2-selenouridine + unknown  (intracellular)
   Genes: MetaCyc_GIWS_2343_MONOMER

430. MNXR61473_i, EC 1.8.1.4
   H(+) + NADH(2-) + a [lipoyl-carrier protein] N6-lipoyl-L-lysine <-> a [lipoyl-carrier protein] N6-dihydrolipoyl-L-lysine + NAD(+)  (intracellular)
   Genes: MetaCyc_GIWS_1164_MONOMER or MetaCyc_GIWS_2290_MONOMER

431. Dihydrolipoamide:NAD+ oxidoreductase, EC 1.8.1.4
   H(+) + NADH(2-) + lipoamide <-> (R)-dihydrolipoamide + NAD(+)  (intracellular)
   Genes: MetaCyc_GIWS_1164_MONOMER or MetaCyc_GIWS_2290_MONOMER

432. MNXR6821_i, EC 1.1.1.11
   H(+) + NADH(2-) + D-xylulose <-> D-arabinitol + NAD(+)  (intracellular)

433. MNXR22309_i, EC 1.1.1.145
   H(+) + NADH(2-) + cholest-5-en-3-one <-> cholesterol + NAD(+)  (intracellular)
   Genes: MetaCyc_GIWS_919_MONOMER

434. MNXR20704_i, EC 1.2.1.3
   H2O + octanal + NAD(+) <-> 2 H(+) + NADH(2-) + octanoate  (intracellular)
   Genes: MetaCyc_GIWS_274_MONOMER or MetaCyc_GIWS_291_MONOMER or MetaCyc_GIWS_766_MONOMER or MetaCyc_GIWS_2712_MONOMER or MetaCyc_GIWS_2894_MONOMER or MetaCyc_GIWS_2912_MONOMER or MetaCyc_GIWS_2976_MONOMER or MetaCyc_GIWS_4269_MONOMER or MetaCyc_GIWS_4579_MONOMER

435. RXN0-7024
   (-)-ureidoglycolate + NAD(+) <-> oxalurate + NADH(2-) + H(+)  (intracellular)

436. MNXR19173_i, EC 1.1.1.145
   H(+) + NADH(2-) + a 3-oxo-δ5-steroid <-> a 3β-hydroxy-δ5-steroid + NAD(+)  (intracellular)
   Genes: MetaCyc_GIWS_919_MONOMER

437. MNXR24684_i, EC 1.1.1.145
   H(+) + NADH(2-) + pregn-5-ene-3,20-dione <-> pregnenolone + NAD(+)  (intracellular)
   Genes: MetaCyc_GIWS_919_MONOMER

438. MNXR21331_i, EC 1.1.1.35
   H(+) + NADH(2-) + 4-hydroxybenzoyl-acetyl-CoA <-> 3-(4-hydroxyphenyl)-3-hydroxy-propionyl-CoA + NAD(+)  (intracellular)
   Genes: MetaCyc_GIWS_439_MONOMER or MetaCyc_GIWS_540_MONOMER or MetaCyc_GIWS_2141_MONOMER or MetaCyc_GIWS_2901_MONOMER

439. MNXR21330_i, EC 4.2.1.17
   H2O + 4-coumaroyl-CoA <-> 3-(4-hydroxyphenyl)-3-hydroxy-propionyl-CoA  (intracellular)
   Genes: MetaCyc_GIWS_1442_MONOMER or MetaCyc_GIWS_1443_MONOMER or MetaCyc_GIWS_2050_MONOMER or MetaCyc_GIWS_2141_MONOMER or MetaCyc_GIWS_2250_MONOMER or MetaCyc_GIWS_2647_MONOMER or MetaCyc_GIWS_2785_MONOMER or MetaCyc_GIWS_2900_MONOMER or MetaCyc_GIWS_2912_MONOMER or MetaCyc_GIWS_3606_MONOMER

440. MNXR62629_i, EC 1.1.1.35
   H(+) + NADH(2-) + 3-oxohexanoyl-CoA <-> (S)-3-hydroxyhexanoyl-CoA + NAD(+)  (intracellular)
   Genes: MetaCyc_GIWS_439_MONOMER or MetaCyc_GIWS_540_MONOMER or MetaCyc_GIWS_2141_MONOMER or MetaCyc_GIWS_2901_MONOMER

441. MNXR62610_i, EC 1.1.1.35
   H(+) + NADH(2-) + 3-oxodecanoyl-CoA <-> (S)-3-hydroxydecanoyl-CoA + NAD(+)  (intracellular)
   Genes: MetaCyc_GIWS_439_MONOMER or MetaCyc_GIWS_540_MONOMER or MetaCyc_GIWS_2141_MONOMER or MetaCyc_GIWS_2901_MONOMER

442. MNXR22345_i, EC 1.1.1.35
   H(+) + NADH(2-) + 3-[(3aS,4S,5R,7aS)-5-hydroxy-7a-methyl-1-oxo-octahydro-1H-inden-4-yl]-3-oxopropanoyl-CoA <-> NAD(+) + 3-[(3aS,4S,5R,7aS)-5-hydroxy-7a-methyl-1-oxo-octahydro-1H-inden-4-yl]-3-hydroxypropanoyl-CoA  (intracellular)
   Genes: MetaCyc_GIWS_439_MONOMER or MetaCyc_GIWS_540_MONOMER or MetaCyc_GIWS_2141_MONOMER or MetaCyc_GIWS_2901_MONOMER

443. MNXR22344_i, EC 4.2.1.-
   H2O + (2E)-3-[(3aS,4S,5R,7aS)-5-hydroxy-7a-methyl-1-oxo-octahydro-1H-inden-4-yl]prop-2-enoyl-CoA <-> 3-[(3aS,4S,5R,7aS)-5-hydroxy-7a-methyl-1-oxo-octahydro-1H-inden-4-yl]-3-hydroxypropanoyl-CoA  (intracellular)

444. MNXR21503_i
   H(+) + NADH(2-) + 3-dehydrocholate <-> isocholate + NAD(+)  (intracellular)
   Genes: MetaCyc_GIWS_919_MONOMER

445. MNXR4977_i, EC 1.1.1.58
   H(+) + NADH(2-) + D-tagaturonate <-> D-altronate + NAD(+)  (intracellular)

446. RXN-13872
   NAD(+) <-> cyclic ADP-ribose: C15H20N5O13P2 + nicotinamide  (intracellular)

447. RXN-13873
   cyclic ADP-ribose: C15H20N5O13P2 + H2O <-> ADP-D-ribose + H(+)  (intracellular)

448. MNXR22320_i, EC 1.1.1.35
   H(+) + NADH(2-) + 3,24-dioxocholest-4-en-26-oyl-CoA <-> NAD(+) + 24-hydroxy-3-oxocholest-4-en-26-oyl-CoA  (intracellular)
   Genes: MetaCyc_GIWS_439_MONOMER or MetaCyc_GIWS_540_MONOMER or MetaCyc_GIWS_2141_MONOMER or MetaCyc_GIWS_2901_MONOMER

449. MNXR22319_i, EC 4.2.1.-
   H2O + 3-oxocholest-4,24-dien-26-oyl-CoA <-> 24-hydroxy-3-oxocholest-4-en-26-oyl-CoA  (intracellular)

450. MNXR21100_i, EC 1.1.1.1
   H(+) + NADH(2-) + 3-methoxy-4-hydroxyphenylglycolaldehyde <-> 3-methoxy-4-hydroxyphenylglycol + NAD(+)  (intracellular)
   Genes: MetaCyc_GIWS_77_MONOMER or MetaCyc_GIWS_117_MONOMER or MetaCyc_GIWS_245_MONOMER or MetaCyc_GIWS_373_MONOMER or MetaCyc_GIWS_441_MONOMER or MetaCyc_GIWS_1363_MONOMER or MetaCyc_GIWS_1964_MONOMER or MetaCyc_GIWS_2261_MONOMER or MetaCyc_GIWS_2464_MONOMER or MetaCyc_GIWS_2481_MONOMER or MetaCyc_GIWS_2562_MONOMER or MetaCyc_GIWS_2563_MONOMER or MetaCyc_GIWS_3356_MONOMER or MetaCyc_GIWS_3538_MONOMER or MetaCyc_GIWS_3549_MONOMER or MetaCyc_GIWS_4089_MONOMER or MetaCyc_GIWS_4123_MONOMER or MetaCyc_GIWS_4405_MONOMER or MetaCyc_GIWS_4515_MONOMER

451. MNXR22914_i, EC 1.1.1.1
   H(+) + NADH(2-) + 3-methylthiopropanal <-> 3-methylthiopropanol + NAD(+)  (intracellular)
   Genes: MetaCyc_GIWS_77_MONOMER or MetaCyc_GIWS_117_MONOMER or MetaCyc_GIWS_245_MONOMER or MetaCyc_GIWS_373_MONOMER or MetaCyc_GIWS_441_MONOMER or MetaCyc_GIWS_1363_MONOMER or MetaCyc_GIWS_1964_MONOMER or MetaCyc_GIWS_2261_MONOMER or MetaCyc_GIWS_2464_MONOMER or MetaCyc_GIWS_2481_MONOMER or MetaCyc_GIWS_2562_MONOMER or MetaCyc_GIWS_2563_MONOMER or MetaCyc_GIWS_3356_MONOMER or MetaCyc_GIWS_3538_MONOMER or MetaCyc_GIWS_3549_MONOMER or MetaCyc_GIWS_4089_MONOMER or MetaCyc_GIWS_4123_MONOMER or MetaCyc_GIWS_4405_MONOMER or MetaCyc_GIWS_4515_MONOMER

452. Secondary_alcohol:NAD+ oxidoreductase, EC 1.1.1.1, 1.1.1.-
   H(+) + NADH(2-) + ketone <-> a secondary alcohol + NAD(+)  (intracellular)
   Genes: MetaCyc_GIWS_77_MONOMER or MetaCyc_GIWS_117_MONOMER or MetaCyc_GIWS_245_MONOMER or MetaCyc_GIWS_373_MONOMER or MetaCyc_GIWS_441_MONOMER or MetaCyc_GIWS_1363_MONOMER or MetaCyc_GIWS_1964_MONOMER or MetaCyc_GIWS_2261_MONOMER or MetaCyc_GIWS_2464_MONOMER or MetaCyc_GIWS_2481_MONOMER or MetaCyc_GIWS_2562_MONOMER or MetaCyc_GIWS_2563_MONOMER or MetaCyc_GIWS_3356_MONOMER or MetaCyc_GIWS_3538_MONOMER or MetaCyc_GIWS_3549_MONOMER or MetaCyc_GIWS_4089_MONOMER or MetaCyc_GIWS_4123_MONOMER or MetaCyc_GIWS_4405_MONOMER or MetaCyc_GIWS_4515_MONOMER

453. RXN66-478
   phytol + NAD(+) <-> phytenal: C20H38O + NADH(2-) + H(+)  (intracellular)
   Genes: MetaCyc_GIWS_77_MONOMER or MetaCyc_GIWS_117_MONOMER or MetaCyc_GIWS_245_MONOMER or MetaCyc_GIWS_373_MONOMER or MetaCyc_GIWS_441_MONOMER or MetaCyc_GIWS_1363_MONOMER or MetaCyc_GIWS_1964_MONOMER or MetaCyc_GIWS_2261_MONOMER or MetaCyc_GIWS_2464_MONOMER or MetaCyc_GIWS_2481_MONOMER or MetaCyc_GIWS_2562_MONOMER or MetaCyc_GIWS_2563_MONOMER or MetaCyc_GIWS_3356_MONOMER or MetaCyc_GIWS_3538_MONOMER or MetaCyc_GIWS_3549_MONOMER or MetaCyc_GIWS_4089_MONOMER or MetaCyc_GIWS_4123_MONOMER or MetaCyc_GIWS_4405_MONOMER or MetaCyc_GIWS_4515_MONOMER

454. MNXR9877_i, EC 3.6.1.18, 3.6.1.22, 3.6.1.9
   2 H(+) + AMP + NMNH <-> NADH(2-) + H2O  (intracellular)
   Genes: MetaCyc_GIWS_2252_MONOMER

455. 3-Methylbutanol:NAD(P) oxidoreductase, EC 1.1.1.1, 1.1.1.265
   H(+) + NADH(2-) + 3-methylbutanal <-> isoamylol + NAD(+)  (intracellular)
   Genes: MetaCyc_GIWS_77_MONOMER or MetaCyc_GIWS_117_MONOMER or MetaCyc_GIWS_245_MONOMER or MetaCyc_GIWS_373_MONOMER or MetaCyc_GIWS_441_MONOMER or MetaCyc_GIWS_1363_MONOMER or MetaCyc_GIWS_1964_MONOMER or MetaCyc_GIWS_2261_MONOMER or MetaCyc_GIWS_2464_MONOMER or MetaCyc_GIWS_2481_MONOMER or MetaCyc_GIWS_2562_MONOMER or MetaCyc_GIWS_2563_MONOMER or MetaCyc_GIWS_3356_MONOMER or MetaCyc_GIWS_3538_MONOMER or MetaCyc_GIWS_3549_MONOMER or MetaCyc_GIWS_4089_MONOMER or MetaCyc_GIWS_4123_MONOMER or MetaCyc_GIWS_4405_MONOMER or MetaCyc_GIWS_4515_MONOMER

456. MNXR22689_i, EC 1.1.1.1
   H(+) + NADH(2-) + 3-indoleglycolaldehyde <-> NAD(+) + indole-3-glycol  (intracellular)
   Genes: MetaCyc_GIWS_77_MONOMER or MetaCyc_GIWS_117_MONOMER or MetaCyc_GIWS_245_MONOMER or MetaCyc_GIWS_373_MONOMER or MetaCyc_GIWS_441_MONOMER or MetaCyc_GIWS_1363_MONOMER or MetaCyc_GIWS_1964_MONOMER or MetaCyc_GIWS_2261_MONOMER or MetaCyc_GIWS_2464_MONOMER or MetaCyc_GIWS_2481_MONOMER or MetaCyc_GIWS_2562_MONOMER or MetaCyc_GIWS_2563_MONOMER or MetaCyc_GIWS_3356_MONOMER or MetaCyc_GIWS_3538_MONOMER or MetaCyc_GIWS_3549_MONOMER or MetaCyc_GIWS_4089_MONOMER or MetaCyc_GIWS_4123_MONOMER or MetaCyc_GIWS_4405_MONOMER or MetaCyc_GIWS_4515_MONOMER

457. MNXR22890_i, EC 1.1.1.1
   H(+) + NADH(2-) + isobutyraldehyde <-> isobutanol + NAD(+)  (intracellular)
   Genes: MetaCyc_GIWS_77_MONOMER or MetaCyc_GIWS_117_MONOMER or MetaCyc_GIWS_245_MONOMER or MetaCyc_GIWS_373_MONOMER or MetaCyc_GIWS_441_MONOMER or MetaCyc_GIWS_1363_MONOMER or MetaCyc_GIWS_1964_MONOMER or MetaCyc_GIWS_2261_MONOMER or MetaCyc_GIWS_2464_MONOMER or MetaCyc_GIWS_2481_MONOMER or MetaCyc_GIWS_2562_MONOMER or MetaCyc_GIWS_2563_MONOMER or MetaCyc_GIWS_3356_MONOMER or MetaCyc_GIWS_3538_MONOMER or MetaCyc_GIWS_3549_MONOMER or MetaCyc_GIWS_4089_MONOMER or MetaCyc_GIWS_4123_MONOMER or MetaCyc_GIWS_4405_MONOMER or MetaCyc_GIWS_4515_MONOMER

458. MNXR22908_i, EC 1.1.1.1
   H(+) + NADH(2-) + 2-methylbutanal <-> 2-methylbutan-1-ol + NAD(+)  (intracellular)
   Genes: MetaCyc_GIWS_77_MONOMER or MetaCyc_GIWS_117_MONOMER or MetaCyc_GIWS_245_MONOMER or MetaCyc_GIWS_373_MONOMER or MetaCyc_GIWS_441_MONOMER or MetaCyc_GIWS_1363_MONOMER or MetaCyc_GIWS_1964_MONOMER or MetaCyc_GIWS_2261_MONOMER or MetaCyc_GIWS_2464_MONOMER or MetaCyc_GIWS_2481_MONOMER or MetaCyc_GIWS_2562_MONOMER or MetaCyc_GIWS_2563_MONOMER or MetaCyc_GIWS_3356_MONOMER or MetaCyc_GIWS_3538_MONOMER or MetaCyc_GIWS_3549_MONOMER or MetaCyc_GIWS_4089_MONOMER or MetaCyc_GIWS_4123_MONOMER or MetaCyc_GIWS_4405_MONOMER or MetaCyc_GIWS_4515_MONOMER

459. 4-(phosphonooxy)threonine:NAD oxidoreductase, EC 1.1.1.262
   NADH(2-) + 3-ammonio-2-oxopropyl phosphate(1-) + CO(2) <-> 4-(phosphonooxy)-L-threonine + NAD(+)  (intracellular)
   Genes: MetaCyc_GIWS_4419_MONOMER

460. MNXR21032_i, EC 1.1.1.1
   H(+) + NADH(2-) + (5-hydroxyindol-3-yl)acetaldehyde <-> NAD(+) + 5-hydroxytryptophol  (intracellular)
   Genes: MetaCyc_GIWS_77_MONOMER or MetaCyc_GIWS_117_MONOMER or MetaCyc_GIWS_245_MONOMER or MetaCyc_GIWS_373_MONOMER or MetaCyc_GIWS_441_MONOMER or MetaCyc_GIWS_1363_MONOMER or MetaCyc_GIWS_1964_MONOMER or MetaCyc_GIWS_2261_MONOMER or MetaCyc_GIWS_2464_MONOMER or MetaCyc_GIWS_2481_MONOMER or MetaCyc_GIWS_2562_MONOMER or MetaCyc_GIWS_2563_MONOMER or MetaCyc_GIWS_3356_MONOMER or MetaCyc_GIWS_3538_MONOMER or MetaCyc_GIWS_3549_MONOMER or MetaCyc_GIWS_4089_MONOMER or MetaCyc_GIWS_4123_MONOMER or MetaCyc_GIWS_4405_MONOMER or MetaCyc_GIWS_4515_MONOMER

461. MNXR11285_i, EC 1.1.1.145
   H(+) + NADH(2-) + 17alpha-hydroxypregn-5-ene-3,20-dione <-> 17alpha-hydroxypregnenolone + NAD(+)  (intracellular)
   Genes: MetaCyc_GIWS_919_MONOMER

462. MNXR22367_i, EC 1.1.1.145
   H(+) + NADH(2-) + 3-oxo-24-ethyl-cholest-5-ene <-> sitosterol + NAD(+)  (intracellular)
   Genes: MetaCyc_GIWS_919_MONOMER

463. RXN-13909
   q-10-formyldihydrofolate: C20H19N7O7 + NADH(2-) + H(+) <-> 10-formyltetrahydrofolate(2-) + NAD(+)  (intracellular)
   Genes: MetaCyc_GIWS_2735_MONOMER

464. MNXR62026_i, EC 2.1.2.9
   (6S)-5,6,7,8-tetrahydrofolate + N-formylmethionyl-tRNA(fMet) <-> 10-formyltetrahydrofolate(2-) + L-methionyl-tRNA(fMet)  (intracellular)
   Genes: MetaCyc_GIWS_72_MONOMER

465. RXN-13907
   L-phenylalanine + 10-formyltetrahydrofolate(2-) + dioxygen <-> L-tyrosine zwitterion + 10-formyltetrahydrofolate-4a-carbinolamine: C20H21N7O8  (intracellular)
   Genes: MetaCyc_GIWS_3462_MONOMER

466. R07465
   2-iminoacetate + C15815 + L-tyrosine zwitterion <-> 4-methyl-5-(2-phosphonatooxyethyl)thiazole(2-)  (intracellular)
   Genes: MDS_4494

467. R07464
   4-methyl-5-(2-phosphonatooxyethyl)thiazole(2-) <-> C15815 + 1-deoxy-D-xylulose 5-phosphate(2-) + L-tyrosine zwitterion  (intracellular)
   Genes: MDS_4494

468. RXN-14007
   1-methylthio-xylulose 5-phosphate: C6H11O7PS + 2 H(+) <-> 1-deoxy-D-xylulose 5-phosphate(2-) + methanethiol  (intracellular)

469. O-acetyl-L-homoserine:methanethiol 3-amino-3-carboxypropyltransferase, EC 2.5.1.49, 4.2.99.10
   H(+) + acetate + L-methionine zwitterion <-> methanethiol + O-acetyl-L-homoserine zwitterion  (intracellular)
   Genes: MetaCyc_GIWS_635_MONOMER

470. L-phenylalanine,tetrahydrobiopterin:oxygen oxidoreductase(4-hydroxylating), EC 1.14.16.1
   5,6,7,8-tetrahydrobiopterin + dioxygen + L-phenylalanine <-> 4a-hydroxytetrahydrobiopterin + L-tyrosine zwitterion  (intracellular)
   Genes: MetaCyc_GIWS_3462_MONOMER

471. MNXR37718_i, EC 4.2.1.96
   4a-hydroxytetrahydrobiopterin <-> H2O + 7,8-dihydrobiopterin  (intracellular)
   Genes: MetaCyc_GIWS_3463_MONOMER

472. MNXR37719_i, EC 1.5.1.-
   5,6,7,8-tetrahydrobiopterin + NAD(+) <-> H(+) + NADH(2-) + 7,8-dihydrobiopterin  (intracellular)
   Genes: MetaCyc_GIWS_2735_MONOMER

473. MNXR26379_i, EC 1.17.1.4
   2 H(+) + NADH(2-) + urate <-> 9H-xanthine + H2O + NAD(+)  (intracellular)
   Genes: MetaCyc_GIWS_1944_MONOMER

474. MNXR64215_i, EC 1.1.1.-
   H2O + 2 NAD(+) + UDP-N-acetyl-alpha-D-mannosamine <-> 3 H(+) + 2 NADH(2-) + UDP-N-acetyl-beta-D-mannosaminouronate  (intracellular)
   Genes: MetaCyc_GIWS_1982_MONOMER

475. MNXR56888_i, EC 2.4.1.180
   H(+) + UDP + beta-D-ManNAcA-(1->4)-alpha-D-GlcNAc-1-diphospho-ditrans,octacis-undecaprenol <-> N-acetyl-D-glucosaminyldiphospho-ditrans,octacis-undecaprenol + UDP-N-acetyl-beta-D-mannosaminouronate  (intracellular)

476. UDP-N-acetyl-D-glucosamine:undecaprenyl-phosphate N-acetyl-D-glucosamine phosphotransferase, EC 2.7.8.33
   UDP-N-acetyl-alpha-D-glucosamine(2-) + ditrans,octacis-undecaprenyl phosphate <-> N-acetyl-D-glucosaminyldiphospho-ditrans,octacis-undecaprenol + UMP(2-)  (intracellular)

477. RXN-14025
   UMP(2-) + H2O <-> uridine + phosphate  (intracellular)
   Genes: MetaCyc_GIWS_2690_MONOMER or MetaCyc_GIWS_3737_MONOMER

478. MNXR37391_i, EC 2.7.8.13
   ditrans,octacis-undecaprenyl phosphate + UDP-N-acetylmuramoyl-L-alanyl-γ-D-glutamyl-L-lysyl-D-alanine <-> N-acetylmuramoyl-L-alanyl-γ-D-glutamyl-L-lysyl- D-alanyl-diphosphoundecaprenol + UMP(2-)  (intracellular)
   Genes: MetaCyc_GIWS_1013_MONOMER

479. MNXR36198_i, EC 2.7.8.13
   UDP-N-acetylmuramoyl-L-alanyl-gamma-D-glutamyl-L-lysyl-D-alanyl-D-alanine(3-) + ditrans,octacis-undecaprenyl phosphate <-> undecaprenyldiphosphonato-N-acetylmuramoyl-L-alanyl-D-gamma-glutamyl-L-lysyl-D-alanyl-D-alanine + UMP(2-)  (intracellular)
   Genes: MetaCyc_GIWS_1013_MONOMER

480. MNXR62269_i, EC 2.7.8.-
   UDP-N-acetylmuramoyl-L-alanyl-D-glutamyl-6-carboxy-L-lysyl-D-alanyl-D-alanine + trans,octacis-decaprenyl phosphate <-> N-acetylmuramoyl-pentapeptide-diphospho-decaprenol + UMP(2-)  (intracellular)
   Genes: MetaCyc_GIWS_1013_MONOMER

481. MNXR62270_i, EC 2.4.1.227
   H(+) + N-acetylglucosamine--N-acetylmuramyl-(pentapeptide) pyrophosphoryl-decaprenol + UDP <-> N-acetylmuramoyl-pentapeptide-diphospho-decaprenol + UDP-N-acetyl-alpha-D-glucosamine(2-)  (intracellular)
   Genes: MetaCyc_GIWS_1016_MONOMER

482. MNXR14429_i, EC 3.1.3.2, 3.6.1.29, 3.6.1.5
   H(+) + 2 H(+) + UMP(2-) + 2 phosphate <-> UTP (3-) + 2 H2O  (intracellular)

483. MNXR24870_i, EC 2.7.7.59
   diphosphate(3-) + a uridylylated PII protein <-> a PII protein + UTP (3-)  (intracellular)
   Genes: MetaCyc_GIWS_3383_MONOMER

484. MNXR23934_i, EC 1.3.1.9
   H(+) + NADH(2-) + a trans-octadec-2-enoyl-[acp] <-> a stearoyl-[acp] + NAD(+)  (intracellular)

485. MNXR61443_i, EC 1.1.1.178
   H(+) + NADH(2-) + 2-methylacetoacetyl-CoA(4-) <-> 2-methyl-3-hydroxybutyryl-CoA + NAD(+)  (intracellular)
   Genes: MetaCyc_GIWS_2717_MONOMER

486. MNXR64201_i, EC 4.2.1.17
   H2O + 2-methylbut-2-enoyl-CoA <-> 2-methyl-3-hydroxybutyryl-CoA  (intracellular)
   Genes: MetaCyc_GIWS_1442_MONOMER or MetaCyc_GIWS_1443_MONOMER or MetaCyc_GIWS_2050_MONOMER or MetaCyc_GIWS_2141_MONOMER or MetaCyc_GIWS_2250_MONOMER or MetaCyc_GIWS_2647_MONOMER or MetaCyc_GIWS_2785_MONOMER or MetaCyc_GIWS_2900_MONOMER or MetaCyc_GIWS_2912_MONOMER or MetaCyc_GIWS_3606_MONOMER

487. (S)-3-methyl-2-oxopentanoate:NAD+ 2-oxidoreductase (CoA-methylbutanoylating), EC 1.2.1.-, 1.2.1.25
   CoA + (S)-3-methyl-2-oxovalerate + NAD(+) <-> NADH(2-) + CO(2) + 2-methylbutanoyl-CoA  (intracellular)
   Genes: MetaCyc_GIWS_2289_MONOMER

488. MNXR36760_i, EC 1.3.8.5
   an oxidized electron-transfer flavoprotein + 2-methylbutanoyl-CoA <-> a reduced electron-transfer flavoprotein + 2-methylbut-2-enoyl-CoA  (intracellular)

489. MNXR63858_i, EC 1.3.8.4
   an oxidized electron-transfer flavoprotein + isovaleryl-CoA <-> a reduced electron-transfer flavoprotein + 3-methylcrotonyl-CoA  (intracellular)
   Genes: MetaCyc_GIWS_2721_MONOMER

490. MNXR62608_i, EC 4.1.1.32
   CO(2) + phosphoenolpyruvate + IDP <-> ITP(3-) + oxaloacetate  (intracellular)
   Genes: MetaCyc_GIWS_428_MONOMER or MetaCyc_GIWS_3739_MONOMER

491. MNXR37177_i, EC 1.1.5.4
   a quinone + (S)-malate <-> a quinol + oxaloacetate  (intracellular)
   Genes: MetaCyc_GIWS_264_MONOMER or MetaCyc_GIWS_579_MONOMER or MetaCyc_GIWS_3413_MONOMER or MetaCyc_GIWS_4039_MONOMER

492. NADPH:quinone oxidoreductase, EC 1.6.5.10, 1.6.5.2
   H(+) + a quinone + NADPH <-> a quinol + NADP(+)  (intracellular)
   Genes: MetaCyc_GIWS_1341_MONOMER or MetaCyc_GIWS_3205_MONOMER or MetaCyc_GIWS_3496_MONOMER or MetaCyc_GIWS_3514_MONOMER

493. MNXR12304_i, EC 1.14.13.8
   nicotine N(1')-oxide + H2O + NADP(+) <-> (S)-nicotine + dioxygen + NADPH  (intracellular)
   Genes: MetaCyc_GIWS_2612_MONOMER

494. MNXR62777_i, EC 1.3.99.-
   H(+) + AH2 + N-methylmyosmine <-> (S)-nicotine + an oxidized electron acceptor  (intracellular)

495. MNXR62671_i, EC 1.3.99.-
   AH2 + 3-oxocholest-4,24-dien-26-oyl-CoA <-> 3-oxocholest-4-en-26-oyl-CoA + an oxidized electron acceptor  (intracellular)

496. MNXR62670_i, EC 6.2.1.3
   2 H(+) + 3-oxocholest-4-en-26-oate + CoA + ATP <-> diphosphate(3-) + AMP + 3-oxocholest-4-en-26-oyl-CoA  (intracellular)
   Genes: MetaCyc_GIWS_1566_MONOMER or MetaCyc_GIWS_1567_MONOMER or MetaCyc_GIWS_2047_MONOMER or MetaCyc_GIWS_3619_MONOMER or MetaCyc_GIWS_4022_MONOMER or MetaCyc_GIWS_4182_MONOMER

497. MNXR63945_i, EC 3.1.7.2
   H(+) + diphosphate(3-) + GTP <-> H(+) + guanosine 3'-diphosphate 5'-triphosphate + H2O  (intracellular)
   Genes: MetaCyc_GIWS_4793_MONOMER

498. MNXR24126_i
   diphosphate(3-) + AMP + a tRNA 2-thiouridine34 + a [TusE sulfur carrier protein]-L-cysteine <-> a tRNA uridine34 + a [TusE sulfur carrier protein]-S-sulfanylcysteine + ATP  (intracellular)
   Genes: MetaCyc_GIWS_2398_MONOMER

499. MNXR55232_i
   2-Amino-4-hydroxy-6-hydroxymethyl-7,8-dihydropteridine diphosphate + 4-(β-D-ribofuranosyl)aminobenzene-5'-phosphate <-> 2 H(+) + diphosphate(3-) + 7,8-H2pterin-6-yl-methyl-4-(β-D-ribofuranosyl)aminobenzene 5'-phosphate  (intracellular)
   Genes: MetaCyc_GIWS_3979_MONOMER

500. Deoxynucleoside triphosphate:DNA deoxynucleotidyltransferase, EC 2.7.7.31, 2.7.7.49, 2.7.7.7
   2'-deoxyribonucleoside triphosphate + DNA <-> diphosphate(3-) + DNA  (intracellular)
   Genes: MetaCyc_GIWS_2_MONOMER or MetaCyc_GIWS_170_MONOMER or MetaCyc_GIWS_1701_MONOMER or MetaCyc_GIWS_2088_MONOMER or MetaCyc_GIWS_2248_MONOMER or MetaCyc_GIWS_3180_MONOMER or MetaCyc_GIWS_3366_MONOMER or MetaCyc_GIWS_3846_MONOMER or MetaCyc_GIWS_3891_MONOMER or MetaCyc_GIWS_4106_MONOMER or MetaCyc_GIWS_4153_MONOMER or MetaCyc_GIWS_4488_MONOMER or MetaCyc_GIWS_4952_MONOMER

501. MNXR37948_i, EC 3.1.11.-
   DNA <-> a nucleoside monophosphate  (intracellular)
   Genes: MetaCyc_GIWS_3180_MONOMER

502. MNXR37998_i, EC 3.1.13.1
   a tRNA precursor with a 5' extension and a long 3' trailer <-> a tRNA precursor with a 5' extension and a short 3' extension + a nucleoside monophosphate  (intracellular)
   Genes: MetaCyc_GIWS_1459_MONOMER

503. MNXR19665_i, EC 3.1.26.5
   a tRNA precursor with a 5' extension and a short 3' extension <-> a single-stranded RNA + a tRNA precursor with a short 3' extension  (intracellular)
   Genes: MetaCyc_GIWS_1459_MONOMER or MetaCyc_GIWS_5034_MONOMER

504. MNXR24308_i, EC 3.1.26.5
   a tRNA precursor with a 5' extension <-> a single-stranded RNA + an uncharged tRNA  (intracellular)
   Genes: MetaCyc_GIWS_1459_MONOMER or MetaCyc_GIWS_5034_MONOMER

505. MNXR24321_i, EC 3.1.26.12
   RNase E mRNA processing substrate <-> RNase E processing product mRNA + a single-stranded RNA  (intracellular)
   Genes: MetaCyc_GIWS_1459_MONOMER or MetaCyc_GIWS_1686_MONOMER

506. MNXR19661_i, EC 3.1.26.12
   RNase E degradation substrate mRNA <-> a single-stranded RNA  (intracellular)
   Genes: MetaCyc_GIWS_1459_MONOMER or MetaCyc_GIWS_1686_MONOMER

507. MNXR24322_i, EC 3.1.26.12
   5S rRNA + 2 a single-stranded RNA <-> 9S rRNA  (intracellular)
   Genes: MetaCyc_GIWS_1459_MONOMER or MetaCyc_GIWS_1686_MONOMER

508. MNXR24323_i, EC 3.1.26.12
   RNase G degradation substrate mRNA <-> 2 a single-stranded RNA  (intracellular)
   Genes: MetaCyc_GIWS_1459_MONOMER or MetaCyc_GIWS_1686_MONOMER

509. MNXR19663_i, EC 3.1.26.3
   RNase III mRNA processing substrate <-> RNase III processing product mRNA + 2 a single-stranded RNA  (intracellular)
   Genes: MetaCyc_GIWS_1459_MONOMER or MetaCyc_GIWS_1544_MONOMER

510. MNXR38000_i, EC 2.7.7.56
   ribonucleoside diphosphate + an uncharged tRNA <-> a tRNA precursor with a short 3' extension + phosphate  (intracellular)
   Genes: MetaCyc_GIWS_4428_MONOMER or MetaCyc_GIWS_4789_MONOMER

511. MNXR38002_i, EC 3.1.13.5
   a tRNA precursor with a short 3' extension <-> an uncharged tRNA + a nucleoside monophosphate  (intracellular)
   Genes: MetaCyc_GIWS_3132_MONOMER